One subsystem of AGORA2 Bacillus cereus AH676, a genome-scale metabolic model of Bacillus cereus AH676, version 2.01: 3 reactions and 1 gene.

- 3-Hydroxy-OPC4-CoA + NAD+ <-> 3-Oxo-OPC4-CoA + H+ + NADH in the cytosol. 3-Hydroxy-OPC4-CoA :NAD+ Oxidoreductase, encoded by BCERE0027_RS23780.
- 3-Hydroxy-OPC6-CoA + NAD+ <-> 3-Oxo-OPC6-CoA + H+ + NADH in the cytosol. 3-Hydroxy-OPC6-CoA:NAD+ Oxidoreductase, encoded by BCERE0027_RS23780.
- 3-Hydroxy-OPC8-CoA + NAD+ <-> 3-Oxo-OPC8-CoA + H+ + NADH in the cytosol. 3-Hydroxy-OPC8-CoA:NAD+ Oxidoreductase, encoded by BCERE0027_RS23780.

Subsystem: Fatty acid biosynthesis